Organism: Bos taurus
Category: Metabolic

Summary
A triglyceride (TG, triacylglycerol, TAG, or triacylglyceride) is an ester derived from glycerol and three fatty acids. Triglycerides are the main constituents of body fat in humans and other animals, as well as vegetable fat. They are also present in the blood to enable the bidirectional transference of adipose fat and blood glucose from the liver, and are a major component of human skin oils (Wikipedia). De novo biosynthesis of triglycerides is also known as the phosphatidic acid pathway, and it is mainly associated with the liver and adipose tissue. All membrane-localized enzymes are coloured dark green in the image. First, dihydroxyacetone phosphate (or glycerone phosphate) from glycolysis is used by the cytosolic enzyme glycerol-3-phosphate dehydrogenase [NAD(+)] to synthesize sn-glycerol 3-phosphate. Second, the mitochondrial outer membrane enzyme glycerol-3-phosphate acyltransferase esterifies an acyl-group to the sn-1 position of sn-glycerol 3-phosphate to form 1-acyl-sn-glycerol 3-phosphate (lysophosphatidic acid or LPA). The next three steps are localized to the endoplasmic reticulum membrane. The enzyme 1-acyl-sn-glycerol-3-phosphate acyltransferase converts LPA into phosphatidic acid (1,2-diacyl-sn-glycerol 3-phosphate) by esterifying an acyl-group to the sn-2 position of the glycerol backbone. Next, magnesium-dependent phosphatidate phosphatase catalyzes the conversion of phosphatidic acid into diacylglycerol. Last, the enzyme diacylglycerol O-acyltransferase synthesizes triacylglycerol from diacylglycerol and a fatty acyl-CoA.

Steps
1. NADH + Dihydroxyacetone phosphate + Hydrogen Ion => NAD + Glycerol 3-phosphate; catalyst: Glycerol-3-phosphate dehydrogenase [NAD(+)], cytoplasmic (GPD1)
2. Palmitoleyl-CoA + Glycerol 3-phosphate => Coenzyme A + LPA(16:1(9Z)/0:0); catalyst: Dihydroxyacetone phosphate acyltransferase (GNPAT)
3. Transport: LPA(16:1(9Z)/0:0) [Mitochondrial Outer Membrane] => LPA(16:1(9Z)/0:0) [Endoplasmic Reticulum Membrane]
4. Linoleoyl-CoA + LPA(16:1(9Z)/0:0) => Coenzyme A + PA(16:1(9Z)/18:2(9Z,12Z)); catalyst: 1-acyl-sn-glycerol-3-phosphate acyltransferase alpha (AGPAT1)
5. PA(16:1(9Z)/18:2(9Z,12Z)) + Water => DG(16:1(9Z)/18:2(9Z,12Z)/0:0) + Phosphate; catalyst: Lipin 1 (LPIN1)
6. Dihomo-gamma-Linolenoyl-CoA + DG(16:1(9Z)/18:2(9Z,12Z)/0:0) => Coenzyme A + TG(16:1(9Z)/18:2(9Z,12Z)/20:3(8Z,11Z,14Z)); catalyst: Diacylglycerol O-acyltransferase 1 (DGAT1)

Linked pathways
Glycolysis via Dihydroxyacetone phosphate

Proteins
Glycerol-3-phosphate dehydrogenase [NAD(+)], cytoplasmic (GPD1, Q5EA88); Dihydroxyacetone phosphate acyltransferase (GNPAT, A4IF87); Lipin 1 (LPIN1, E1BPE8); Diacylglycerol O-acyltransferase 1 (DGAT1, Q8MK44); 1-acyl-sn-glycerol-3-phosphate acyltransferase alpha (AGPAT1, Q95JH2)

Metabolites
Coenzyme A; DG(16:1(9Z)/18:2(9Z,12Z)/0:0); Dihomo-gamma-Linolenoyl-CoA; Dihydroxyacetone phosphate; Glycerol 3-phosphate; Hydrogen Ion; LPA(16:1(9Z)/0:0); Linoleoyl-CoA; NAD; NADH; PA(16:1(9Z)/18:2(9Z,12Z)); Palmitoleyl-CoA; Phosphate; TG(16:1(9Z)/18:2(9Z,12Z)/20:3(8Z,11Z,14Z)); Water

Pathway: De Novo Triacylglycerol Biosynthesis TG(16:1(9Z)/18:2(9Z,12Z)/20:3(8Z,11Z,14Z)) (SMP0074324, PW075340)